Transport, Inner Membrane in an organism or community that the file does not name (part 1 of 2)
Subsystem of 131 (SBRG/bigg_models), a genome-scale metabolic model of an organism or community that the file does not name. It holds 321 reactions and 235 genes.

1. 1,2 diacylglycerol transport via flipping (periplasm to cytoplasm, n-C12:0) (12DGR120tipp)
   1,2-Diacyl-sn-glycerol (didodecanoyl, n-C12:0) [periplasm] -> 1,2-Diacyl-sn-glycerol (didodecanoyl, n-C12:0) [cytosol]

2. 1,2 diacylglycerol transport via flipping (periplasm to cytoplasm, n-C14:0) (12DGR140tipp)
   1,2-Diacyl-sn-glycerol (ditetradecanoyl, n-C14:0) [periplasm] -> 1,2-Diacyl-sn-glycerol (ditetradecanoyl, n-C14:0) [cytosol]

3. 1,2 diacylglycerol transport via flipping (periplasm to cytoplasm, n-C14:1) (12DGR141tipp)
   1,2-Diacyl-sn-glycerol (ditetradec-7-enoyl, n-C14:1) [periplasm] -> 1,2-Diacyl-sn-glycerol (ditetradec-7-enoyl, n-C14:1) [cytosol]

4. 1,2 diacylglycerol transport via flipping (periplasm to cytoplasm, n-C16:0) (12DGR160tipp)
   1,2-Diacyl-sn-glycerol (dihexadecanoyl, n-C16:0) [periplasm] -> 1,2-Diacyl-sn-glycerol (dihexadecanoyl, n-C16:0) [cytosol]

5. 1,2 diacylglycerol transport via flipping (periplasm to cytoplasm, n-C16:1) (12DGR161tipp)
   1,2-Diacyl-sn-glycerol (dihexadec-9-enoyl, n-C16:1) [periplasm] -> 1,2-Diacyl-sn-glycerol (dihexadec-9-enoyl, n-C16:1) [cytosol]

6. 1,2 diacylglycerol transport via flipping (periplasm to cytoplasm, n-C18:0) (12DGR180tipp)
   1,2-Diacyl-sn-glycerol (dioctadecanoyl, n-C18:0) [periplasm] -> 1,2-Diacyl-sn-glycerol (dioctadecanoyl, n-C18:0) [cytosol]

7. 1,2 diacylglycerol transport via flipping (periplasm to cytoplasm, n-C18:1) (12DGR181tipp)
   1,2-Diacyl-sn-glycerol (dioctadec-11-enoyl, n-C18:1) [periplasm] -> 1,2-Diacyl-sn-glycerol (dioctadec-11-enoyl, n-C18:1) [cytosol]

8. (R)-Propane-1,2-diol facilitated transport (periplasm) (12PPDRtpp)
   (R)-Propane-1,2-diol [periplasm] <-> (R)-Propane-1,2-diol [cytosol]

9. (S)-Propane-1,2-diol facilitated transport (periplasm) (12PPDStpp)
   (S)-Propane-1,2-diol [periplasm] <-> (S)-Propane-1,2-diol [cytosol]

10. 1,4-alpha-D-glucan transport via ABC system (periplasm) (14GLUCANabcpp)
   1,4-alpha-D-glucan [periplasm] + H2O [cytosol] + ATP [cytosol] -> H+ [cytosol] + Phosphate [cytosol] + 1,4-alpha-D-glucan [cytosol] + ADP [cytosol]
   Genes: EcE24377A_4586 and EcE24377A_4584 and EcE24377A_4583 and EcE24377A_4587

11. 2,3-diaminopropionate transport in via proton symport (23DAPPAt2pp)
   H+ [periplasm] + 2,3-diaminopropionate [periplasm] -> 2,3-diaminopropionate [cytosol] + H+ [cytosol]

12. 2-Acyl-sn-glycero-3-phosphatidate (n-C12:0) transporter via facilitated diffusion (periplasm) (2AGPA120tipp)
   2-dodecanoyl-sn-glycerol 3-phosphate [periplasm] -> 2-dodecanoyl-sn-glycerol 3-phosphate [cytosol]
   Genes: EcE24377A_3155

13. 2-Acyl-sn-glycero-3-phosphatidate (n-C14:0) transporter via facilitated diffusion (periplasm) (2AGPA140tipp)
   2-tetradecanoyl-sn-glycerol 3-phosphate [periplasm] -> 2-tetradecanoyl-sn-glycerol 3-phosphate [cytosol]
   Genes: EcE24377A_3155

14. 2-Acyl-sn-glycero-3-phosphatidate (n-C14:1) transporter via facilitated diffusion (periplasm) (2AGPA141tipp)
   2-tetradec-7-enoyl-sn-glycerol 3-phosphate [periplasm] -> 2-tetradec-7-enoyl-sn-glycerol 3-phosphate [cytosol]
   Genes: EcE24377A_3155

15. 2-Acyl-sn-glycero-3-phosphatidate (n-C16:0) transporter via facilitated diffusion (periplasm) (2AGPA160tipp)
   2-hexadecanoyl-sn-glycerol 3-phosphate [periplasm] -> 2-hexadecanoyl-sn-glycerol 3-phosphate [cytosol]
   Genes: EcE24377A_3155

16. 2-Acyl-sn-glycero-3-phosphatidate (n-C16:1) transporter via facilitated diffusion (periplasm) (2AGPA161tipp)
   2-hexadec-9-enoyl-sn-glycerol 3-phosphate [periplasm] -> 2-hexadec-9-enoyl-sn-glycerol 3-phosphate [cytosol]
   Genes: EcE24377A_3155

17. 2-Acyl-sn-glycero-3-phosphatidate (n-C18:0) transporter via facilitated diffusion (periplasm) (2AGPA180tipp)
   2-octadecanoyl-sn-glycerol 3-phosphate [periplasm] -> 2-octadecanoyl-sn-glycerol 3-phosphate [cytosol]
   Genes: EcE24377A_3155

18. 2-Acyl-sn-glycero-3-phosphatidate (n-C18:1) transporter via facilitated diffusion (periplasm) (2AGPA181tipp)
   2-octadec-11-enoyl-sn-glycerol 3-phosphate [periplasm] -> 2-octadec-11-enoyl-sn-glycerol 3-phosphate [cytosol]
   Genes: EcE24377A_3155

19. 2-Acyl-sn-glycero-3-phosphoethanolamine (n-C12:0) transporter via facilitated diffusion (periplasm) (2AGPE120tipp)
   2-Acyl-sn-glycero-3-phosphoethanolamine (n-C12:0) [periplasm] -> 2-Acyl-sn-glycero-3-phosphoethanolamine (n-C12:0) [cytosol]
   Genes: EcE24377A_3155

20. 2-Acyl-sn-glycero-3-phosphoethanolamine (n-C14:0) transporter via facilitated diffusion (periplasm) (2AGPE140tipp)
   2-Acyl-sn-glycero-3-phosphoethanolamine (n-C14:0) [periplasm] -> 2-Acyl-sn-glycero-3-phosphoethanolamine (n-C14:0) [cytosol]
   Genes: EcE24377A_3155

21. 2-Acyl-sn-glycero-3-phosphoethanolamine (n-C14:1) transporter via facilitated diffusion (periplasm) (2AGPE141tipp)
   2-Acyl-sn-glycero-3-phosphoethanolamine (n-C14:1) [periplasm] -> 2-Acyl-sn-glycero-3-phosphoethanolamine (n-C14:1) [cytosol]
   Genes: EcE24377A_3155

22. 2-Acyl-sn-glycero-3-phosphoethanolamine (n-C16:0) transporter via facilitated diffusion (periplasm) (2AGPE160tipp)
   2-Acyl-sn-glycero-3-phosphoethanolamine (n-C16:0) [periplasm] -> 2-Acyl-sn-glycero-3-phosphoethanolamine (n-C16:0) [cytosol]
   Genes: EcE24377A_3155

23. 2-Acyl-sn-glycero-3-phosphoethanolamine (n-C16:1) transporter via facilitated diffusion (periplasm) (2AGPE161tipp)
   2-Acyl-sn-glycero-3-phosphoethanolamine (n-C16:1) [periplasm] -> 2-Acyl-sn-glycero-3-phosphoethanolamine (n-C16:1) [cytosol]
   Genes: EcE24377A_3155

24. 2-Acyl-sn-glycero-3-phosphoethanolamine (n-C18:0) transporter via facilitated diffusion (periplasm) (2AGPE180tipp)
   2-Acyl-sn-glycero-3-phosphoethanolamine (n-C18:0) [periplasm] -> 2-Acyl-sn-glycero-3-phosphoethanolamine (n-C18:0) [cytosol]
   Genes: EcE24377A_3155

25. 2-Acyl-sn-glycero-3-phosphoethanolamine (n-C18:1) transporter via facilitated diffusion (periplasm) (2AGPE181tipp)
   2-Acyl-sn-glycero-3-phosphoethanolamine (n-C18:1) [periplasm] -> 2-Acyl-sn-glycero-3-phosphoethanolamine (n-C18:1) [cytosol]
   Genes: EcE24377A_3155

26. 2-Acyl-sn-glycero-3-phosphoglycerol (n-C12:0) transporter via facilitated diffusion (periplasm) (2AGPG120tipp)
   2-Acyl-sn-glycero-3-phosphoglycerol (n-C12:0) [periplasm] -> 2-Acyl-sn-glycero-3-phosphoglycerol (n-C12:0) [cytosol]
   Genes: EcE24377A_3155

27. 2-Acyl-sn-glycero-3-phosphoglycerol (n-C14:0) transporter via facilitated diffusion (periplasm) (2AGPG140tipp)
   2-Acyl-sn-glycero-3-phosphoglycerol (n-C14:0) [periplasm] -> 2-Acyl-sn-glycero-3-phosphoglycerol (n-C14:0) [cytosol]
   Genes: EcE24377A_3155

28. 2-Acyl-sn-glycero-3-phosphoglycerol (n-C14:1) transporter via facilitated diffusion (periplasm) (2AGPG141tipp)
   2-Acyl-sn-glycero-3-phosphoglycerol (n-C14:1) [periplasm] -> 2-Acyl-sn-glycero-3-phosphoglycerol (n-C14:1) [cytosol]
   Genes: EcE24377A_3155

29. 2-Acyl-sn-glycero-3-phosphoglycerol (n-C16:0) transporter via facilitated diffusion (periplasm) (2AGPG160tipp)
   2-Acyl-sn-glycero-3-phosphoglycerol (n-C16:0) [periplasm] -> 2-Acyl-sn-glycero-3-phosphoglycerol (n-C16:0) [cytosol]
   Genes: EcE24377A_3155

30. 2-Acyl-sn-glycero-3-phosphoglycerol (n-C16:1) transporter via facilitated diffusion (periplasm) (2AGPG161tipp)
   2-Acyl-sn-glycero-3-phosphoglycerol (n-C16:1) [periplasm] -> 2-Acyl-sn-glycero-3-phosphoglycerol (n-C16:1) [cytosol]
   Genes: EcE24377A_3155

31. 2-Acyl-sn-glycero-3-phosphoglycerol (n-C18:0) transporter via facilitated diffusion (periplasm) (2AGPG180tipp)
   2-Acyl-sn-glycero-3-phosphoglycerol (n-C18:0) [periplasm] -> 2-Acyl-sn-glycero-3-phosphoglycerol (n-C18:0) [cytosol]
   Genes: EcE24377A_3155

32. 2-Acyl-sn-glycero-3-phosphoglycerol (n-C18:1) transporter via facilitated diffusion (periplasm) (2AGPG181tipp)
   2-Acyl-sn-glycero-3-phosphoglycerol (n-C18:1) [periplasm] -> 2-Acyl-sn-glycero-3-phosphoglycerol (n-C18:1) [cytosol]
   Genes: EcE24377A_3155

33. 3-hydroxypropionate transport via proton symport (periplasm) (3HPPtpp)
   H+ [cytosol] + 3-Hydroxypropanoate [cytosol] -> H+ [periplasm] + 3-Hydroxypropanoate [periplasm]

34. 5-Methylthio-D-ribose transport via proton symport (periplasm) (5MTRtpp)
   H+ [cytosol] + 5-Methylthio-D-ribose [cytosol] -> 5-Methylthio-D-ribose [periplasm] + H+ [periplasm]

35. Acetaldehyde reversible transport (periplasm) (ACALDtpp)
   Acetaldehyde [periplasm] <-> Acetaldehyde [cytosol]
   Genes: none (spontaneous)

36. N-Acetyl-D-glucosamine transport via PEP:Pyr PTS  (periplasm) (ACGAptspp)
   Phosphoenolpyruvate [cytosol] + N-Acetyl-D-glucosamine [periplasm] -> N-Acetyl-D-glucosamine 6-phosphate [cytosol] + Pyruvate [cytosol]
   Genes: (EcE24377A_2704 and EcE24377A_1222 and EcE24377A_2702 and EcE24377A_2703) or (EcE24377A_0705 and EcE24377A_2702 and EcE24377A_2703)

37. Pyruvate reversible transport via proton symport (periplasm) (PYRt2rpp)
   H+ [periplasm] + Pyruvate [periplasm] <-> Pyruvate [cytosol] + H+ [cytosol]

38. N-acetyl-D-mannosamine transport via PTS  (periplasm) (ACMANAptspp)
   Phosphoenolpyruvate [cytosol] + N-Acetyl-D-mannosamine [periplasm] -> N-Acetyl-D-mannosamine 6-phosphate [cytosol] + Pyruvate [cytosol]
   Genes: EcE24377A_2045 and EcE24377A_2046 and EcE24377A_2047 and EcE24377A_2702 and EcE24377A_2703

39. N-acetylmuramate transport via PEP:Pyr PTS (periplasm) (ACMUMptspp)
   N-Acetylmuramate [periplasm] + Phosphoenolpyruvate [cytosol] -> N-acetylmuramate 6-phosphate [cytosol] + Pyruvate [cytosol]
   Genes: EcE24377A_2704 and EcE24377A_2715 and EcE24377A_2702 and EcE24377A_2703

40. N-acetylneuraminate proton symport (periplasm) (ACNAMt2pp)
   H+ [periplasm] + N-Acetylneuraminate [periplasm] -> H+ [cytosol] + N-Acetylneuraminate [cytosol]
   Genes: EcE24377A_3706

41. O-Acetyl-L-serine export via facilitated transport (ACSERtpp)
   O-Acetyl-L-serine [cytosol] -> O-Acetyl-L-serine [periplasm]
   Genes: EcE24377A_2865 or EcE24377A_1741

42. Acetate reversible transport via proton symport (periplasm) (ACt2rpp)
   H+ [periplasm] + Acetate [periplasm] <-> Acetate [cytosol] + H+ [cytosol]

43. Na+/Acetate symport (periplasm) (ACt4pp)
   Acetate [periplasm] + Sodium [periplasm] -> Acetate [cytosol] + Sodium [cytosol]
   Genes: EcE24377A_4622

44. Adenine transport via proton symport (reversible) (periplasm) (ADEt2rpp)
   Adenine [periplasm] + H+ [periplasm] <-> Adenine [cytosol] + H+ [cytosol]
   Genes: EcE24377A_4158 or EcE24377A_4172

45. Adenosine transport in via proton symport (periplasm) (ADNt2pp)
   H+ [periplasm] + Adenosine [periplasm] -> H+ [cytosol] + Adenosine [cytosol]
   Genes: EcE24377A_3310 or EcE24377A_2683

46. Adenosylcobalamin transport via ABC system (periplasm) (ADOCBLabcpp)
   Adenosylcobalamin [periplasm] + H2O [cytosol] + ATP [cytosol] -> H+ [cytosol] + ADP [cytosol] + Phosphate [cytosol] + Adenosylcobalamin [cytosol]
   Genes: EcE24377A_1930 and EcE24377A_1928 and EcE24377A_0163

47. L-alanine transport in via proton symport (periplasm) (ALAt2pp)
   H+ [periplasm] + L-Alanine [periplasm] -> L-Alanine [cytosol] + H+ [cytosol]
   Genes: EcE24377A_4776

48. ALAt2rpp
   H+ [periplasm] + L-Alanine [periplasm] <-> H+ [cytosol] + L-Alanine [cytosol]

49. 2-oxoglutarate reversible transport via symport (periplasm) (AKGt2rpp)
   H+ [periplasm] + 2-Oxoglutarate [periplasm] <-> H+ [cytosol] + 2-Oxoglutarate [cytosol]
   Genes: EcE24377A_2873

50. D-alanyl-D-alanine (DalaDala) transport via ABC system (periplasm) (ALAALAabcpp)
   ATP [cytosol] + H2O [cytosol] + D-Alanyl-D-alanine [periplasm] -> H+ [cytosol] + D-Alanyl-D-alanine [cytosol] + Phosphate [cytosol] + ADP [cytosol]
   Genes: (ddpA and EcE24377A_1675 and EcE24377A_1674 and EcE24377A_1673 and EcE24377A_1672) or (EcE24377A_4037 and EcE24377A_4035 and EcE24377A_4034 and EcE24377A_4033 and EcE24377A_4032)

51. L-alanine transport via ABC system (periplasm) (ALAabcpp)
   ATP [cytosol] + H2O [cytosol] + L-Alanine [periplasm] -> H+ [cytosol] + Phosphate [cytosol] + ADP [cytosol] + L-Alanine [cytosol]
   Genes: EcE24377A_3933 and EcE24377A_3934 and EcE24377A_3936 and EcE24377A_3942 and EcE24377A_3935

52. L-alanine transport in via sodium symport (periplasm) (ALAt4pp)
   Sodium [periplasm] + L-Alanine [periplasm] -> L-Alanine [cytosol] + Sodium [cytosol]
   Genes: EcE24377A_0007

53. Allantoin transport in via proton symport (periplasm) (ALLTNt2rpp)
   H+ [periplasm] + Allantoin [periplasm] <-> Allantoin [cytosol] + H+ [cytosol]
   Genes: EcE24377A_0547

54. Aerobactin transport via ABC system (periplasm) (ARBTNabcpp)
   Aerobactin [periplasm] + H2O [cytosol] + ATP [cytosol] -> H+ [cytosol] + Aerobactin [cytosol] + Phosphate [cytosol] + ADP [cytosol]
   Genes: EcE24377A_0158 and EcE24377A_0156 and EcE24377A_0157

55. Arbutin transport via PEP:Pyr PTS (periplasm) (ARBTptspp)
   Phosphoenolpyruvate [cytosol] + Arbutin [periplasm] -> Arbutin 6-phosphate [cytosol] + Pyruvate [cytosol]
   Genes: (EcE24377A_4231 and EcE24377A_2702 and EcE24377A_2703) or (EcE24377A_3000 and EcE24377A_2702 and EcE24377A_2703)

56. L-asparagine transport via ABC system (periplasm) (ASNabcpp)
   L-Asparagine [periplasm] + H2O [cytosol] + ATP [cytosol] -> H+ [cytosol] + Phosphate [cytosol] + ADP [cytosol] + L-Asparagine [cytosol]

57. L-asparagine reversible transport via proton symport (periplasm) (ASNt2rpp)
   H+ [periplasm] + L-Asparagine [periplasm] <-> L-Asparagine [cytosol] + H+ [cytosol]
   Genes: EcE24377A_1635

58. Arsenite efflux via ATP hydrolysis (periplasm) (ASO3t8pp), EC 3.6.3.16
   arsenite [cytosol] + H2O [cytosol] + ATP [cytosol] -> arsenite [periplasm] + ADP [cytosol] + Phosphate [cytosol] + H+ [cytosol]
   Genes: EcE24377A_3985

59. L-aspartate transport via ABC system (periplasm) (ASPabcpp), EC 3.6.3.21
   L-Aspartate [periplasm] + H2O [cytosol] + ATP [cytosol] -> H+ [cytosol] + ADP [cytosol] + Phosphate [cytosol] + L-Aspartate [cytosol]
   Genes: EcE24377A_0683 and EcE24377A_0682 and EcE24377A_0681 and EcE24377A_0680

60. ASPt2rpp
   H+ [periplasm] + L-Aspartate [periplasm] <-> H+ [cytosol] + L-Aspartate [cytosol]

61. Aspartate transport via proton symport (2 H) (periplasm) (ASPt2_2pp)
   2 H+ [periplasm] + L-Aspartate [periplasm] -> 2 H+ [cytosol] + L-Aspartate [cytosol]
   Genes: EcE24377A_4016

62. L-asparate transport via proton symport (3 H) (periplasm) (ASPt2_3pp)
   3 H+ [periplasm] + L-Aspartate [periplasm] -> 3 H+ [cytosol] + L-Aspartate [cytosol]
   Genes: EcE24377A_4693

63. L-aspartate transport in via proton symport (periplasm) (ASPt2pp)
   L-Aspartate [periplasm] + H+ [periplasm] -> L-Aspartate [cytosol] + H+ [cytosol]
   Genes: EcE24377A_4633

64. Beta-alanine transport in via proton symport (periplasm) (BALAt2pp)
   H+ [periplasm] + beta-Alanine [periplasm] -> H+ [cytosol] + beta-Alanine [cytosol]
   Genes: EcE24377A_4776

65. Biotin transport via proton symport (periplasm) (BTNt2ipp)
   H+ [periplasm] + Biotin [periplasm] -> Biotin [cytosol] + H+ [cytosol]

66. Butanesulfonate transport via ABC system (periplasm) (BUTSO3abcpp)
   butanesulfonate [periplasm] + H2O [cytosol] + ATP [cytosol] -> butanesulfonate [cytosol] + Phosphate [cytosol] + ADP [cytosol] + H+ [cytosol]
   Genes: EcE24377A_1051 and EcE24377A_1035 and EcE24377A_1036

67. Cobinamide transport via ABC system (uptake, periplasm) (CBIuabcpp), EC 3.6.3.33
   Cobinamide [periplasm] + H2O [cytosol] + ATP [cytosol] -> H+ [cytosol] + Phosphate [cytosol] + Cobinamide [cytosol] + ADP [cytosol]
   Genes: EcE24377A_1930 and EcE24377A_1928 and EcE24377A_0163

68. Cob(1)alamin transport via ABC system (periplasm) (CBL1abcpp), EC 3.6.3.33
   H2O [cytosol] + Cob(I)alamin [periplasm] + ATP [cytosol] -> H+ [cytosol] + Phosphate [cytosol] + Cob(I)alamin [cytosol] + ADP [cytosol]
   Genes: EcE24377A_1930 and EcE24377A_1928 and EcE24377A_0163

69. L-Cysteinylglycine (Cys-Gly) transport via ABC system (periplasm) (CGLYabcpp)
   H2O [cytosol] + Cys-Gly [periplasm] + ATP [cytosol] -> H+ [cytosol] + Phosphate [cytosol] + Cys-Gly [cytosol] + ADP [cytosol]
   Genes: EcE24377A_4037 and EcE24377A_4035 and EcE24377A_4034 and EcE24377A_4033 and EcE24377A_4032

70. Choline transport via ABC system (periplasm) (CHLabcpp)
   Choline [periplasm] + H2O [cytosol] + ATP [cytosol] -> H+ [cytosol] + Phosphate [cytosol] + Choline [cytosol] + ADP [cytosol]
   Genes: EcE24377A_2416 and EcE24377A_2418 and EcE24377A_2419 and EcE24377A_2420

71. Choline transport via proton symport (periplasm) (CHLt2pp)
   H+ [periplasm] + Choline [periplasm] -> H+ [cytosol] + Choline [cytosol]
   Genes: EcE24377A_0331 or EcE24377A_2027

72. Chitobiose transport via PEP:Pyr PTS (periplasm) (CHTBSptspp)
   Phosphoenolpyruvate [cytosol] + N,N'-diacetylchitobiose [periplasm] -> Pyruvate [cytosol] + diacetylchitobiose-6-phosphate [cytosol]
   Genes: EcE24377A_2703

73. CO2 transporter via diffusion (periplasm) (CO2tpp)
   CO2 [periplasm] <-> CO2 [cytosol]
   Genes: none (spontaneous)

74. Coprogen transport via ABC system (periplasm) (CPGNabcpp)
   H2O [cytosol] + coprogen [periplasm] + ATP [cytosol] -> H+ [cytosol] + coprogen [cytosol] + ADP [cytosol] + Phosphate [cytosol]
   Genes: EcE24377A_0158 and EcE24377A_0156 and EcE24377A_0157

75. L-carnitine transport via ABC system (periplasm) (CRNabcpp)
   ATP [cytosol] + H2O [cytosol] + L-Carnitine [periplasm] -> H+ [cytosol] + ADP [cytosol] + Phosphate [cytosol] + L-Carnitine [cytosol]
   Genes: EcE24377A_2958 and EcE24377A_2959 and EcE24377A_2960

76. L-carnitine outward transport (H+ antiport) (CRNt2rpp)
   H+ [periplasm] + L-Carnitine [periplasm] <-> L-Carnitine [cytosol] + H+ [cytosol]
   Genes: EcE24377A_4665

77. Carnitine/butyrobetaine antiporter (periplasm) (CRNt7pp)
   L-Carnitine [periplasm] + gamma-butyrobetaine [cytosol] -> gamma-butyrobetaine [periplasm] + L-Carnitine [cytosol]
   Genes: EcE24377A_0042

78. Cytosine transport in via proton symport (periplasm) (CSNt2pp)
   Cytosine [periplasm] + H+ [periplasm] -> Cytosine [cytosol] + H+ [cytosol]
   Genes: EcE24377A_0360

79. Crotonobetaine transport via ABC system (periplasm) (CTBTabcpp)
   crotonobetaine [periplasm] + H2O [cytosol] + ATP [cytosol] -> H+ [cytosol] + ADP [cytosol] + Phosphate [cytosol] + crotonobetaine [cytosol]
   Genes: EcE24377A_2958 and EcE24377A_2959 and EcE24377A_2960

80. Cronobetaine outward transport (H+ antiport) (CTBTt2rpp)
   H+ [periplasm] + crotonobetaine [periplasm] <-> H+ [cytosol] + crotonobetaine [cytosol]
   Genes: EcE24377A_4665

81. Cyanate transport via proton symport (periplasm) (CYNTt2pp)
   H+ [periplasm] + Cyanate [periplasm] -> Cyanate [cytosol] + H+ [cytosol]
   Genes: EcE24377A_0366

82. D-cysteine uptake via ABC system (periplasm) (CYSDabcpp)
   ATP [cytosol] + H2O [cytosol] + D-Cysteine [periplasm] -> H+ [cytosol] + Phosphate [cytosol] + ADP [cytosol] + D-Cysteine [cytosol]

83. Cytidine transport in via proton symport (periplasm) (CYTDt2pp)
   H+ [periplasm] + Cytidine [periplasm] -> H+ [cytosol] + Cytidine [cytosol]
   Genes: EcE24377A_2683 or EcE24377A_3310

84. D-LACt2pp
   H+ [periplasm] + D-Lactate [periplasm] <-> H+ [cytosol] + D-Lactate [cytosol]
   Genes: EcE24377A_3434

85. Deoxyadenosine transport in via proton symport (periplasm) (DADNt2pp)
   H+ [periplasm] + Deoxyadenosine [periplasm] -> Deoxyadenosine [cytosol] + H+ [cytosol]
   Genes: EcE24377A_3310 or EcE24377A_2683

86. D-alanine transport in via proton symport (periplasm) (DALAt2pp)
   H+ [periplasm] + D-Alanine [periplasm] -> D-Alanine [cytosol] + H+ [cytosol]
   Genes: EcE24377A_4776

87. M-diaminopimelic acid ABC transport (periplasm) (DAPabcpp)
   meso-2,6-Diaminoheptanedioate [periplasm] + H2O [cytosol] + ATP [cytosol] -> H+ [cytosol] + ADP [cytosol] + Phosphate [cytosol] + meso-2,6-Diaminoheptanedioate [cytosol]

88. Deoxycytidine transport in via proton symport (periplasm) (DCYTt2pp)
   H+ [periplasm] + Deoxycytidine [periplasm] -> H+ [cytosol] + Deoxycytidine [cytosol]
   Genes: EcE24377A_2683 or EcE24377A_3310

89. 2-dehydro-3-deoxy-D-gluconate transport via proton symport, reversible (periplasm) (DDGLCNt2rpp)
   2-Dehydro-3-deoxy-D-gluconate [periplasm] + H+ [periplasm] <-> 2-Dehydro-3-deoxy-D-gluconate [cytosol] + H+ [cytosol]
   Genes: EcE24377A_4443

90. Deoxyguanosine transport in via proton symport (periplasm) (DGSNt2pp)
   H+ [periplasm] + Deoxyguanosine [periplasm] -> H+ [cytosol] + Deoxyguanosine [cytosol]
   Genes: EcE24377A_3310

91. Dihydroxyacetone transport via facilitated diffusion (periplasm) (DHAtpp)
   Dihydroxyacetone [periplasm] <-> Dihydroxyacetone [cytosol]

92. Deoxyinosine transport in via proton symport (periplasm) (DINSt2pp)
   H+ [periplasm] + Deoxyinosine [periplasm] -> Deoxyinosine [cytosol] + H+ [cytosol]
   Genes: EcE24377A_3310

93. Dimethyl sulfoxide transport via diffusion (periplasm) (DMSOtpp)
   Dimethyl sulfoxide [periplasm] <-> Dimethyl sulfoxide [cytosol]
   Genes: none (spontaneous)

94. D-serine transport in via proton symport (periplasm) (DSERt2pp)
   D-Serine [periplasm] + H+ [periplasm] -> D-Serine [cytosol] + H+ [cytosol]
   Genes: EcE24377A_4776

95. Deoxyuridine transport in via proton symport (periplasm) (DURIt2pp)
   H+ [periplasm] + Deoxyuridine [periplasm] -> Deoxyuridine [cytosol] + H+ [cytosol]
   Genes: EcE24377A_3310 or EcE24377A_2683

96. Ethanolamine transport in via proton symport (ETHAt2pp)
   H+ [periplasm] + Ethanolamine [periplasm] -> Ethanolamine [cytosol] + H+ [cytosol]

97. Ethanesulfonate transport via ABC system (periplasm) (ETHSO3abcpp)
   H2O [cytosol] + ATP [cytosol] + ethanesulfonate [periplasm] -> H+ [cytosol] + Phosphate [cytosol] + ethanesulfonate [cytosol] + ADP [cytosol]
   Genes: EcE24377A_1051 and EcE24377A_1035 and EcE24377A_1036

98. Ethanol reversible transport via diffusion (periplasm) (ETOHtrpp)
   Ethanol [periplasm] <-> Ethanol [cytosol]
   Genes: none (spontaneous)

99. Fructose-6-phosphate transport via phosphate antiport (periplasm) (F6Pt6_2pp)
   2 Phosphate [cytosol] + D-Fructose 6-phosphate [periplasm] -> 2 Phosphate [periplasm] + D-Fructose 6-phosphate [cytosol]
   Genes: EcE24377A_4174

100. Formaldehyde transport via diffusion (periplasm) (FALDtpp)
   Formaldehyde [periplasm] <-> Formaldehyde [cytosol]
   Genes: none (spontaneous)

101. Enterochelin transport (secretion) (FEENTERtpp)
   H+ [periplasm] + Enterochelin [cytosol] -> Enterochelin [periplasm] + H+ [cytosol]
   Genes: EcE24377A_0611

102. Fructoselysine transport via proton symport (periplasm) (FRULYSt2pp)
   H+ [periplasm] + fructoselysine [periplasm] -> H+ [cytosol] + fructoselysine [cytosol]
   Genes: EcE24377A_3840

103. D-fructuronate transport via proton symport, reversible (periplasm) (FRUURt2rpp)
   H+ [periplasm] + D-Fructuronate [periplasm] <-> H+ [cytosol] + D-Fructuronate [cytosol]
   Genes: EcE24377A_4919

104. Fructose transport via PEP:Pyr PTS (f6p generating) (periplasm) (FRUpts2pp)
   D-Fructose [periplasm] + Phosphoenolpyruvate [cytosol] -> Pyruvate [cytosol] + D-Fructose 6-phosphate [cytosol]
   Genes: EcE24377A_2045 and EcE24377A_2046 and EcE24377A_2047 and EcE24377A_2702 and EcE24377A_2703

105. D-fructose transport via PEP:Pyr PTS (periplasm) (FRUptspp)
   D-Fructose [periplasm] + Phosphoenolpyruvate [cytosol] -> Pyruvate [cytosol] + D-Fructose 1-phosphate [cytosol]
   Genes: EcE24377A_2464 and EcE24377A_2466 and EcE24377A_2702 and EcE24377A_2703

106. Guanine transport via diffusion (periplasm) (GUAtpp)
   Guanine [periplasm] <-> Guanine [cytosol]

107. L-fucose transport via proton symport (periplasm) (FUCtpp)
   H+ [periplasm] + L-Fucose [periplasm] <-> L-Fucose [cytosol] + H+ [cytosol]
   Genes: EcE24377A_3106

108. Fumarate transport via proton symport (2 H) (periplasm) (FUMt2_2pp)
   Fumarate [periplasm] + 2 H+ [periplasm] -> 2 H+ [cytosol] + Fumarate [cytosol]
   Genes: EcE24377A_4016

109. Fumarate transport via proton symport (3 H) (periplasm) (FUMt2_3pp)
   Fumarate [periplasm] + 3 H+ [periplasm] -> Fumarate [cytosol] + 3 H+ [cytosol]
   Genes: EcE24377A_4693 or EcE24377A_0644

110. Sn-glycerol-3-phosphocholine transport via ABC system (periplasm) (G3PCabcpp)
   sn-Glycero-3-phosphocholine [periplasm] + H2O [cytosol] + ATP [cytosol] -> H+ [cytosol] + sn-Glycero-3-phosphocholine [cytosol] + Phosphate [cytosol] + ADP [cytosol]
   Genes: EcE24377A_3930 and EcE24377A_3931 and EcE24377A_3928 and EcE24377A_3929

111. Sn-glycerol-3-phosphoethanolamine transport via ABC system (periplasm) (G3PEabcpp)
   sn-Glycero-3-phosphoethanolamine [periplasm] + H2O [cytosol] + ATP [cytosol] -> H+ [cytosol] + Phosphate [cytosol] + sn-Glycero-3-phosphoethanolamine [cytosol] + ADP [cytosol]
   Genes: EcE24377A_3930 and EcE24377A_3931 and EcE24377A_3928 and EcE24377A_3929

112. Sn-glycerol-3-phosphoglycerol transport via ABC system (periplasm) (G3PGabcpp)
   Glycerophosphoglycerol [periplasm] + H2O [cytosol] + ATP [cytosol] -> Glycerophosphoglycerol [cytosol] + H+ [cytosol] + ADP [cytosol] + Phosphate [cytosol]
   Genes: EcE24377A_3930 and EcE24377A_3931 and EcE24377A_3928 and EcE24377A_3929

113. Sn-glycerol-3-phosphoethanolamine transport via ABC system (periplasm) (G3PIabcpp)
   H2O [cytosol] + ATP [cytosol] + sn-Glycero-3-phospho-1-inositol [periplasm] -> sn-Glycero-3-phospho-1-inositol [cytosol] + ADP [cytosol] + Phosphate [cytosol] + H+ [cytosol]
   Genes: EcE24377A_3930 and EcE24377A_3931 and EcE24377A_3928 and EcE24377A_3929

114. Sn-glycerol-3-phosphoserine transport via ABC system (periplasm) (G3PSabcpp)
   ATP [cytosol] + H2O [cytosol] + Glycerophosphoserine [periplasm] -> ADP [cytosol] + Phosphate [cytosol] + Glycerophosphoserine [cytosol] + H+ [cytosol]
   Genes: EcE24377A_3930 and EcE24377A_3931 and EcE24377A_3928 and EcE24377A_3929

115. Glucose-6-phosphate transport via phosphate antiport (periplasm) (G6Pt6_2pp)
   2 Phosphate [cytosol] + D-Glucose 6-phosphate [periplasm] -> D-Glucose 6-phosphate [cytosol] + 2 Phosphate [periplasm]
   Genes: EcE24377A_4174

116. L-galactonate transport via proton symport (periplasm) (GALCTNLt2pp)
   L-Galactonate [periplasm] + H+ [periplasm] -> L-Galactonate [cytosol] + H+ [cytosol]
   Genes: EcE24377A_4948

117. D-galactonate transport via proton symport (periplasm) (GALCTNt2pp)
   H+ [periplasm] + D-Galactonate [periplasm] -> H+ [cytosol] + D-Galactonate [cytosol]
   Genes: EcE24377A_4199

118. D-galactarte transport via proton symport, reversible (periplasm) (GALCTt2rpp)
   H+ [periplasm] + D-Galactarate [periplasm] <-> H+ [cytosol] + D-Galactarate [cytosol]
   Genes: EcE24377A_3093 or EcE24377A_3605

119. Galactitol transport via PEP:Pyr PTS (periplasm) (GALTptspp)
   Galactitol [periplasm] + Phosphoenolpyruvate [cytosol] -> Galactitol 1-phosphate [cytosol] + Pyruvate [cytosol]
   Genes: EcE24377A_2382 and EcE24377A_2381 and EcE24377A_2380 and EcE24377A_2702 and EcE24377A_2703

120. D-galacturonate transport via proton symport, reversible (periplasm) (GALURt2rpp)
   H+ [periplasm] + D-Galacturonate [periplasm] <-> H+ [cytosol] + D-Galacturonate [cytosol]
   Genes: EcE24377A_3561

121. D-galactose transport via ABC system (periplasm) (GALabcpp), EC 3.6.3.17
   ATP [cytosol] + D-Galactose [periplasm] + H2O [cytosol] -> H+ [cytosol] + ADP [cytosol] + Phosphate [cytosol] + D-Galactose [cytosol]
   Genes: (EcE24377A_2444 and EcE24377A_2445 and EcE24377A_2443) or (EcE24377A_4800 and EcE24377A_4797 and EcE24377A_4798 and EcE24377A_4799)

122. D-galactose transport in via proton symport (periplasm) (GALt2pp)
   H+ [periplasm] + D-Galactose [periplasm] -> D-Galactose [cytosol] + H+ [cytosol]
   Genes: EcE24377A_3286

123. D-Glucosamine 6-phosphate transport via phosphate antiport (periplasm) (GAM6Pt6_2pp)
   2 Phosphate [cytosol] + D-Glucosamine 6-phosphate [periplasm] -> 2 Phosphate [periplasm] + D-Glucosamine 6-phosphate [cytosol]
   Genes: EcE24377A_4174

124. D-glucosamine transport via PEP:Pyr PTS (periplasm) (GAMptspp)
   D-Glucosamine [periplasm] + Phosphoenolpyruvate [cytosol] -> D-Glucosamine 6-phosphate [cytosol] + Pyruvate [cytosol]
   Genes: EcE24377A_2045 and EcE24377A_2046 and EcE24377A_2047 and EcE24377A_2702 and EcE24377A_2703

125. D-gluconate transport via proton symport, reversible (periplasm) (GLCNt2rpp)
   H+ [periplasm] + D-Gluconate [periplasm] <-> D-Gluconate [cytosol] + H+ [cytosol]
   Genes: EcE24377A_4919 or EcE24377A_3914 or EcE24377A_3891

126. D-glucarate transport via proton symport, reversible (periplasm) (GLCRt2rpp)
   H+ [periplasm] + D-Glucarate [periplasm] <-> H+ [cytosol] + D-Glucarate [cytosol]
   Genes: EcE24377A_3605 or EcE24377A_3093

127. D-glucuronate transport via proton symport, reversible (periplasm) (GLCURt2rpp)
   D-Glucuronate [periplasm] + H+ [periplasm] <-> D-Glucuronate [cytosol] + H+ [cytosol]
   Genes: EcE24377A_4443 or EcE24377A_3561

128. D-glucose transport via ABC system (periplasm) (GLCabcpp), EC 3.6.3.17
   D-Glucose [periplasm] + H2O [cytosol] + ATP [cytosol] -> H+ [cytosol] + Phosphate [cytosol] + D-Glucose [cytosol] + ADP [cytosol]
   Genes: EcE24377A_2444 and EcE24377A_2445 and EcE24377A_2443

129. D-glucose transport via PEP:Pyr PTS (periplasm) (GLCptspp)
   Phosphoenolpyruvate [cytosol] + D-Glucose [periplasm] -> Pyruvate [cytosol] + D-Glucose 6-phosphate [cytosol]
   Genes: (EcE24377A_2704 and EcE24377A_1829 and EcE24377A_2702 and EcE24377A_2703) or (EcE24377A_2704 and EcE24377A_1222 and EcE24377A_2702 and EcE24377A_2703) or (EcE24377A_2045 and EcE24377A_2046 and EcE24377A_2047 and EcE24377A_2702 and EcE24377A_2703)

130. D-glucose transport in via proton symport (periplasm) (GLCt2pp)
   H+ [periplasm] + D-Glucose [periplasm] -> H+ [cytosol] + D-Glucose [cytosol]
   Genes: EcE24377A_3286

131. L-glutamine transport via ABC system (periplasm) (GLNabcpp), EC 3.6.3.21
   H2O [cytosol] + ATP [cytosol] + L-Glutamine [periplasm] -> H+ [cytosol] + Phosphate [cytosol] + ADP [cytosol] + L-Glutamine [cytosol]
   Genes: EcE24377A_0880 and EcE24377A_0879 and EcE24377A_0878

132. L-glutamate transport via ABC system (periplasm) (GLUabcpp), EC 3.6.3.21
   H2O [cytosol] + ATP [cytosol] + L-Glutamate [periplasm] -> H+ [cytosol] + Phosphate [cytosol] + L-Glutamate [cytosol] + ADP [cytosol]
   Genes: EcE24377A_0683 and EcE24377A_0682 and EcE24377A_0681 and EcE24377A_0680

133. 4-aminobutyrate/glutamate antiport (periplasm) (GLUABUTt7pp)
   L-Glutamate [periplasm] + 4-Aminobutanoate [cytosol] <-> 4-Aminobutanoate [periplasm] + L-Glutamate [cytosol]
   Genes: EcE24377A_1681

134. 4-aminobutyrate transport in via proton symport (periplasm) (ABUTt2pp)
   H+ [periplasm] + 4-Aminobutanoate [periplasm] -> 4-Aminobutanoate [cytosol] + H+ [cytosol]
   Genes: EcE24377A_2943

135. L-glutamate transport via proton symport, reversible (periplasm) (GLUt2rpp)
   H+ [periplasm] + L-Glutamate [periplasm] <-> H+ [cytosol] + L-Glutamate [cytosol]
   Genes: EcE24377A_4633

136. Na+/glutamate symport (periplasm) (GLUt4pp)
   Sodium [periplasm] + L-Glutamate [periplasm] -> Sodium [cytosol] + L-Glutamate [cytosol]
   Genes: EcE24377A_4157

137. Glyceraldehyde facilitated diffusion (periplasm) (GLYALDtpp)
   D-Glyceraldehyde [periplasm] <-> D-Glyceraldehyde [cytosol]
   Genes: EcE24377A_4461

138. Glycine betaine transport via ABC system (periplasm) (GLYBabcpp)
   ATP [cytosol] + H2O [cytosol] + Glycine betaine [periplasm] -> H+ [cytosol] + Phosphate [cytosol] + Glycine betaine [cytosol] + ADP [cytosol]
   Genes: EcE24377A_2416 and EcE24377A_2418 and EcE24377A_2419 and EcE24377A_2420

139. Glycine betaine transport via proton symport (periplasm) (GLYBt2pp)
   H+ [periplasm] + Glycine betaine [periplasm] -> Glycine betaine [cytosol] + H+ [cytosol]
   Genes: EcE24377A_2027 or EcE24377A_4665

140. Sn-Glycerol 2-phosphate transport via ABC system (periplasm) (GLYC2Pabcpp)
   Glycerol 2-phosphate [periplasm] + H2O [cytosol] + ATP [cytosol] -> H+ [cytosol] + ADP [cytosol] + Phosphate [cytosol] + Glycerol 2-phosphate [cytosol]
   Genes: EcE24377A_3930 and EcE24377A_3931 and EcE24377A_3928 and EcE24377A_3929

141. Sn-Glycerol 3-phosphate transport via ABC system (periplasm) (GLYC3Pabcpp), EC 3.6.3.20
   Glycerol 3-phosphate [periplasm] + H2O [cytosol] + ATP [cytosol] -> Phosphate [cytosol] + ADP [cytosol] + Glycerol 3-phosphate [cytosol] + H+ [cytosol]
   Genes: EcE24377A_3930 and EcE24377A_3931 and EcE24377A_3928 and EcE24377A_3929

142. Glycerol-3-phosphate : phosphate antiporter (periplasm) (GLYC3Pt6pp)
   Phosphate [cytosol] + Glycerol 3-phosphate [periplasm] -> Glycerol 3-phosphate [cytosol] + Phosphate [periplasm]
   Genes: EcE24377A_2537

143. D-glycerate transport via proton symport, reversible (periplasm) (GLYCAt2rpp)
   H+ [periplasm] + (R)-Glycerate [periplasm] <-> (R)-Glycerate [cytosol] + H+ [cytosol]
   Genes: EcE24377A_3093 or EcE24377A_3605

144. Glycolate transport via proton symport, reversible (periplasm) (GLYCLTt2rpp)
   H+ [periplasm] + Glycolate [periplasm] <-> Glycolate [cytosol] + H+ [cytosol]
   Genes: EcE24377A_3434

145. Glycolate transport via sodium symport (periplasm) (GLYCLTt4pp)
   Sodium [periplasm] + Glycolate [periplasm] -> Glycolate [cytosol] + Sodium [cytosol]
   Genes: EcE24377A_4622

146. Glycerol transport via channel (periplasm) (GLYCtpp)
   Glycerol [cytosol] <-> Glycerol [periplasm]
   Genes: EcE24377A_4461 (can also be spontaneous)

147. Glycine transport in via proton symport (periplasm) (GLYt2pp)
   H+ [periplasm] + Glycine [periplasm] -> H+ [cytosol] + Glycine [cytosol]
   Genes: EcE24377A_4776 or EcE24377A_2027

148. GLYt2rpp
   H+ [periplasm] + Glycine [periplasm] <-> H+ [cytosol] + Glycine [cytosol]

149. Glycine transport in via sodium symport (periplasm) (GLYt4pp)
   Sodium [periplasm] + Glycine [periplasm] -> Glycine [cytosol] + Sodium [cytosol]
   Genes: EcE24377A_0007

150. Guanosine transport in via proton symport (periplasm) (GSNt2pp)
   H+ [periplasm] + Guanosine [periplasm] -> H+ [cytosol] + Guanosine [cytosol]
   Genes: EcE24377A_3310

151. Guanine transport in via proton symport (periplasm) (GUAt2pp)
   H+ [periplasm] + Guanine [periplasm] -> H+ [cytosol] + Guanine [cytosol]
   Genes: EcE24377A_4158

152. H2O transport via diffusion (periplasm) (H2Otpp)
   H2O [periplasm] <-> H2O [cytosol]
   Genes: EcE24377A_0948 (can also be spontaneous)

153. H2s transport (periplasm) (H2St1pp)
   Hydrogen sulfide [cytosol] -> Hydrogen sulfide [periplasm]
   Genes: none (spontaneous)

154. Hydrogen transport diffusion (periplasm) (H2tpp)
   H2 [periplasm] <-> H2 [cytosol]
   Genes: none (spontaneous)

155. 3-hydroxycinnamic acid transport via proton symport, reversible (periplasm) (HCINNMt2rpp)
   3-hydroxycinnamic acid [periplasm] + H+ [periplasm] <-> H+ [cytosol] + 3-hydroxycinnamic acid [cytosol]
   Genes: EcE24377A_0377

156. L-histidine transport via ABC system (periplasm) (HISabcpp), EC 3.6.3.21
   ATP [cytosol] + H2O [cytosol] + L-Histidine [periplasm] -> H+ [cytosol] + L-Histidine [cytosol] + ADP [cytosol] + Phosphate [cytosol]
   Genes: EcE24377A_2603 and EcE24377A_2601 and EcE24377A_2600 and EcE24377A_2602

157. L-histidine reversible transport via proton symport (periplasm) (HISt2rpp)
   H+ [periplasm] + L-Histidine [periplasm] <-> H+ [cytosol] + L-Histidine [cytosol]
   Genes: EcE24377A_0114

158. L-homoserineserine efflux via proton symport (HOMt2pp)
   H+ [periplasm] + L-Homoserine [cytosol] -> L-Homoserine [periplasm] + H+ [cytosol]
   Genes: EcE24377A_0883 or EcE24377A_4345

159. 3-(3-hydroxyphenyl)propionate transport via proton symport, reversible (periplasm) (HPPPNt2rpp)
   H+ [periplasm] + 3-(3-hydroxy-phenyl)propionate [periplasm] <-> H+ [cytosol] + 3-(3-hydroxy-phenyl)propionate [cytosol]
   Genes: EcE24377A_0377

160. Hypoxanthine transport (periplasm) (HYXNtpp)
   Hypoxanthine [periplasm] <-> Hypoxanthine [cytosol]

161. L-isoleucine transport via ABC system (periplasm) (ILEabcpp)
   ATP [cytosol] + L-Isoleucine [periplasm] + H2O [cytosol] -> H+ [cytosol] + L-Isoleucine [cytosol] + Phosphate [cytosol] + ADP [cytosol]
   Genes: EcE24377A_3933 and EcE24377A_3934 and EcE24377A_3936 and EcE24377A_3942 and EcE24377A_3935

162. L-isoleucine reversible transport via proton symport (periplasm) (ILEt2rpp)
   H+ [periplasm] + L-Isoleucine [periplasm] <-> L-Isoleucine [cytosol] + H+ [cytosol]
   Genes: EcE24377A_0431

163. Indole transport via proton symport, reversible (periplasm) (INDOLEt2rpp)
   H+ [periplasm] + Indole [periplasm] <-> H+ [cytosol] + Indole [cytosol]
   Genes: EcE24377A_3643

164. Na+/myo-inositol symporter (periplasm) (INOSTt4pp)
   Sodium [periplasm] + myo-Inositol [periplasm] -> myo-Inositol [cytosol] + Sodium [cytosol]
   Genes: EcE24377A_4187

165. Inosine transport in via proton symport (periplasm) (INSt2pp)
   H+ [periplasm] + Inosine [periplasm] -> Inosine [cytosol] + H+ [cytosol]
   Genes: EcE24377A_3310

166. Isethionate transport via ABC system (periplasm) (ISETACabcpp)
   H2O [cytosol] + ATP [cytosol] + Isethionic acid [periplasm] -> Isethionic acid [cytosol] + H+ [cytosol] + Phosphate [cytosol] + ADP [cytosol]
   Genes: EcE24377A_1051 and EcE24377A_1035 and EcE24377A_1036